Metabolic pathways - Candidatus Kaistella beijingensis (part 3 of 5)
KEGG pathway kbe01100
Organism: Candidatus Kaistella beijingensis (Prokaryotes > Bacteria > Bacteroidota > Kaistella)
Projected from a reference pathway through KEGG orthologs, so not all of it need apply to this organism.

Phenylacetate degradation, phenylaxetate => acetyl-CoA/succinyl-CoA (module M00878, partly present):
(5) 3-Oxo-5,6-dehydrosuberyl-CoA semialdehyde <=> 3-Oxo-5,6-dehydrosuberyl-CoA. 3-Oxo-5,6-dehydrosuberyl-CoA semialdehyde + NADP+ + H2O <=> 3-Oxo-5,6-dehydrosuberyl-CoA + NADPH + H+ (R09820, EC 1.2.1.91). Catalysed by oxepin-CoA hydrolase / 3-oxo-5,6-dehydrosuberyl-CoA semialdehyde dehydrogenase: paaZ.
(6) 3-Oxo-5,6-dehydrosuberyl-CoA <=> 5-Carboxy-2-pentenoyl-CoA. 3-Oxo-5,6-dehydrosuberyl-CoA + CoA <=> 5-Carboxy-2-pentenoyl-CoA + Acetyl-CoA (R09839, EC 2.3.1.223). Catalysed by 2-(1,2-epoxy-1,2-dihydrophenyl)acetyl-CoA isomerase: J4771_11315.
(7) 5-Carboxy-2-pentenoyl-CoA <=> (3S)-3-Hydroxyadipyl-CoA. Reaction R06942. No gene is listed for this step.
(8) (3S)-3-Hydroxyadipyl-CoA <=> 3-Oxoadipyl-CoA. (3S)-3-Hydroxyadipyl-CoA + NAD+ <=> 3-Oxoadipyl-CoA + NADH + H+ (R06941, EC 1.1.1.157). Catalysed by 3-hydroxybutyryl-CoA dehydrogenase: J4771_00305, J4771_01310, J4771_11320.
(9) 3-Oxoadipyl-CoA <=> Succinyl-CoA. Succinyl-CoA + Acetyl-CoA <=> CoA + 3-Oxoadipyl-CoA (R00829, EC 2.3.1.16). Catalysed by acetyl-CoA acyltransferase: J4771_02820.

Tryptophan biosynthesis, chorismate => tryptophan (module M00023, partly present):
(1) Chorismate <=> Anthranilate. Chorismate + Ammonia <=> Anthranilate + Pyruvate + H2O (R00985, EC 4.1.3.27). Catalysed by anthranilate synthase component I: J4771_05375. Alternatively: Chorismate + L-Glutamine <=> Anthranilate + Pyruvate + L-Glutamate (R00986, EC 4.1.3.27). Catalysed by anthranilate synthase component I: J4771_05375.
(2) Anthranilate <=> N-(5-Phospho-D-ribosyl)anthranilate. N-(5-Phospho-D-ribosyl)anthranilate + Diphosphate <=> Anthranilate + 5-Phospho-alpha-D-ribose 1-diphosphate (R01073, EC 2.4.2.18). Catalysed by anthranilate phosphoribosyltransferase: trpD (J4771_05385).
(3) N-(5-Phospho-D-ribosyl)anthranilate <=> 1-(2-Carboxyphenylamino)-1-deoxy-D-ribulose 5-phosphate (R03509, EC 5.3.1.24). Catalysed by phosphoribosylanthranilate isomerase: J4771_05395.
(4) 1-(2-Carboxyphenylamino)-1-deoxy-D-ribulose 5-phosphate <=> Indoleglycerol phosphate. 1-(2-Carboxyphenylamino)-1-deoxy-D-ribulose 5-phosphate <=> Indoleglycerol phosphate + CO2 + H2O (R03508, EC 4.1.1.48). Catalysed by indole-3-glycerol phosphate synthase: trpC (J4771_05390).
(5) Indoleglycerol phosphate <=> L-Tryptophan. L-Serine + Indoleglycerol phosphate <=> L-Tryptophan + D-Glyceraldehyde 3-phosphate + H2O (R02722, EC 4.2.1.20). Catalysed by tryptophan synthase alpha chain: J4771_05405; tryptophan synthase beta chain: trpB (J4771_05400).

Pimeloyl-ACP biosynthesis, BioC-BioH pathway, malonyl-ACP => pimeloyl-ACP (module M00572, partly present):
(1) Malonyl-[acyl-carrier protein] <=> Malonyl-[acp] methyl ester. Reaction R09543. No gene is listed for this step.
(2) Malonyl-[acp] methyl ester <=> 3-Ketoglutaryl-[acp] methyl ester. Malonyl-[acp] methyl ester + Malonyl-[acyl-carrier protein] <=> 3-Ketoglutaryl-[acp] methyl ester + CO2 + Acyl-carrier protein (R10115, EC 2.3.1.179). Catalysed by 3-oxoacyl-[acyl-carrier-protein] synthase II: fabF.
(3) 3-Ketoglutaryl-[acp] methyl ester <=> 3-Hydroxyglutaryl-[acp] methyl ester. 3-Ketoglutaryl-[acp] methyl ester + NADPH + H+ <=> 3-Hydroxyglutaryl-[acp] methyl ester + NADP+ (R10116, EC 1.1.1.100). Catalysed by 3-oxoacyl-[acyl-carrier protein] reductase: J4771_07830, fabG.
(4) 3-Hydroxyglutaryl-[acp] methyl ester <=> Enoylglutaryl-[acp] methyl ester. Reaction R10117. No gene is listed for this step.
(5) Enoylglutaryl-[acp] methyl ester <=> Glutaryl-[acp] methyl ester. Enoylglutaryl-[acp] methyl ester + NADPH + H+ <=> Glutaryl-[acp] methyl ester + NADP+ (R10118, EC 1.3.1.10). Catalysed by enoyl-[acyl-carrier protein] reductase I: J4771_09935.
(6) Glutaryl-[acp] methyl ester <=> 3-Ketopimeloyl-[acp] methyl ester. Glutaryl-[acp] methyl ester + Malonyl-[acyl-carrier protein] <=> 3-Ketopimeloyl-[acp] methyl ester + CO2 + Acyl-carrier protein (R10119, EC 2.3.1.179). Catalysed by 3-oxoacyl-[acyl-carrier-protein] synthase II: fabF.
(7) 3-Ketopimeloyl-[acp] methyl ester <=> 3-Hydroxypimeloyl-[acp] methyl ester. 3-Ketopimeloyl-[acp] methyl ester + NADPH + H+ <=> 3-Hydroxypimeloyl-[acp] methyl ester + NADP+ (R10120, EC 1.1.1.100). Catalysed by 3-oxoacyl-[acyl-carrier protein] reductase: J4771_07830, fabG.
(8) 3-Hydroxypimeloyl-[acp] methyl ester <=> Enoylpimeloyl-[acp] methyl ester. Reaction R10121. No gene is listed for this step.
(9) Enoylpimeloyl-[acp] methyl ester <=> Pimeloyl-[acyl-carrier protein] methyl ester. Enoylpimeloyl-[acp] methyl ester + NADPH + H+ <=> Pimeloyl-[acyl-carrier protein] methyl ester + NADP+ (R10122, EC 1.3.1.10). Catalysed by enoyl-[acyl-carrier protein] reductase I: J4771_09935.
(10) Pimeloyl-[acyl-carrier protein] methyl ester <=> Pimeloyl-[acyl-carrier protein]. Reaction R09725. No gene is listed for this step.

PreQ1 biosynthesis, GTP => 7-Aminomethyl-7-deazaguanine (module M00988, partly present):
(1) GTP <=> Formamidopyrimidine nucleoside triphosphate. Reaction R00428 (folE), as in step 1 of module M00126.
(2) Formamidopyrimidine nucleoside triphosphate <=> 2,5-Diaminopyrimidine nucleoside triphosphate. Reaction R05046 (folE), as in step 2 of module M00126.
(3) 2,5-Diaminopyrimidine nucleoside triphosphate <=> 2,5-Diamino-6-(5'-triphosphoryl-3',4'-trihydroxy-2'-oxopentyl)-amino-4-oxopyrimidine. Reaction R05048 (folE), as in step 3 of module M00126.
(4) 2,5-Diamino-6-(5'-triphosphoryl-3',4'-trihydroxy-2'-oxopentyl)-amino-4-oxopyrimidine <=> 7,8-Dihydroneopterin 3'-triphosphate. Reaction R04639 (folE), as in step 4 of module M00126.
(5) 7,8-Dihydroneopterin 3'-triphosphate <=> 6-Carboxy-5,6,7,8-tetrahydropterin. 7,8-Dihydroneopterin 3'-triphosphate + H2O <=> 6-Carboxy-5,6,7,8-tetrahydropterin + Acetaldehyde + Triphosphate (R09959, EC 4.1.2.50). Catalysed by 6-pyruvoyltetrahydropterin/6-carboxytetrahydropterin synthase: queD (J4771_12475).
(6) 6-Carboxy-5,6,7,8-tetrahydropterin <=> 7-Carboxy-7-carbaguanine. 6-Carboxy-5,6,7,8-tetrahydropterin <=> 7-Carboxy-7-carbaguanine + Ammonia (R10002, EC 4.3.99.3). Catalysed by 7-carboxy-7-deazaguanine synthase: J4771_08200.
(7) 7-Carboxy-7-carbaguanine <=> 7-Cyano-7-carbaguanine. Reaction R09978. No gene is listed for this step.
(8) 7-Cyano-7-carbaguanine <=> 7-Aminomethyl-7-carbaguanine. Reaction R07605. No gene is listed for this step.

Methylcitrate cycle (module M00982, partly present):
(1) Oxaloacetate + Propanoyl-CoA <=> 2-Methylcitrate. Reaction R00931. No gene is listed for this step.
(2) 2-Methylcitrate <=> 2-Methyl-trans-aconitate. Reaction R11263. No gene is listed for this step.
(3) 2-Methyl-trans-aconitate <=> (Z)-But-2-ene-1,2,3-tricarboxylate. Reaction R11264. No gene is listed for this step.
(4) (Z)-But-2-ene-1,2,3-tricarboxylate <=> (2S,3R)-3-Hydroxybutane-1,2,3-tricarboxylate. (2S,3R)-3-Hydroxybutane-1,2,3-tricarboxylate <=> (Z)-But-2-ene-1,2,3-tricarboxylate + H2O (R04425, EC 4.2.1.99). Catalysed by aconitate hydratase A / 2-methylisocitrate dehydratase: J4771_10040.
(5) (2S,3R)-3-Hydroxybutane-1,2,3-tricarboxylate <=> Succinate. (2S,3R)-3-Hydroxybutane-1,2,3-tricarboxylate <=> Pyruvate + Succinate (R00409, EC 4.1.3.30). Catalysed by isocitrate/methylisocitrate lyase: aceA.
(6) Succinate <=> Fumarate. Reaction R02164 (J4771_07225, J4771_07220, J4771_07230), as in step 8 of module M00009.
(7) Fumarate <=> (S)-Malate. Reaction R01082 (J4771_09525, fumC), as in step 9 of module M00009.
(8) (S)-Malate <=> Oxaloacetate. Reaction R00342 (J4771_05675), as in step 10 of module M00009. Alternatively: Reaction R00361 (mqo), as in step 10 of module M00009.

Shikimate pathway, phosphoenolpyruvate + erythrose-4P => chorismate (module M00022, partly present):
(1) Phosphoenolpyruvate + D-Erythrose 4-phosphate <=> 2-Dehydro-3-deoxy-D-arabino-heptonate 7-phosphate. Reaction R01826. No gene is listed for this step.
(2) 2-Dehydro-3-deoxy-D-arabino-heptonate 7-phosphate <=> 3-Dehydroquinate. 2-Dehydro-3-deoxy-D-arabino-heptonate 7-phosphate <=> 3-Dehydroquinate + Orthophosphate (R03083, EC 4.2.3.4). Catalysed by 3-dehydroquinate synthase: aroB (J4771_03690).
(3) 3-Dehydroquinate <=> 3-Dehydroshikimate. 3-Dehydroquinate <=> 3-Dehydroshikimate + H2O (R03084, EC 4.2.1.10). Catalysed by 3-dehydroquinate dehydratase II: aroQ (J4771_10685).
(4) 3-Dehydroshikimate <=> Shikimate. Reaction R02413. No gene is listed for this step.
(5) Shikimate <=> Shikimate 3-phosphate. ATP + Shikimate <=> ADP + Shikimate 3-phosphate (R02412, EC 2.7.1.71). Catalysed by shikimate kinase: J4771_04270.
(6) Shikimate 3-phosphate <=> 5-O-(1-Carboxyvinyl)-3-phosphoshikimate. Phosphoenolpyruvate + Shikimate 3-phosphate <=> Orthophosphate + 5-O-(1-Carboxyvinyl)-3-phosphoshikimate (R03460, EC 2.5.1.19). Catalysed by 3-phosphoshikimate 1-carboxyvinyltransferase: J4771_07585.
(7) 5-O-(1-Carboxyvinyl)-3-phosphoshikimate <=> Chorismate. 5-O-(1-Carboxyvinyl)-3-phosphoshikimate <=> Chorismate + Orthophosphate (R01714, EC 4.2.3.5). Catalysed by chorismate synthase: aroC (J4771_06745).

Tyrosine degradation, tyrosine => homogentisate (module M00044, partly present):
(1) L-Tyrosine <=> 3-(4-Hydroxyphenyl)pyruvate. L-Tyrosine + 2-Oxoglutarate <=> 3-(4-Hydroxyphenyl)pyruvate + L-Glutamate (R00734, EC 2.6.1.1, 2.6.1.9). Catalysed by aspartate aminotransferase: J4771_00420, J4771_02285, J4771_11485; histidinol-phosphate aminotransferase: hisC.
(2) 3-(4-Hydroxyphenyl)pyruvate <=> Homogentisate. 3-(4-Hydroxyphenyl)pyruvate + Oxygen <=> Homogentisate + CO2 (R02521, EC 1.13.11.27). Catalysed by 4-hydroxyphenylpyruvate dioxygenase: hppD (J4771_12025).
(3) Homogentisate <=> 4-Maleylacetoacetate. Homogentisate + Oxygen <=> 4-Maleylacetoacetate (R02519, EC 1.13.11.5). Catalysed by homogentisate 1,2-dioxygenase: J4771_12040.
(4) 4-Maleylacetoacetate <=> 4-Fumarylacetoacetate. Reaction R03181. No gene is listed for this step.
(5) 4-Fumarylacetoacetate <=> Acetoacetate + Fumarate. Acetoacetate + Fumarate <=> 4-Fumarylacetoacetate + H2O (R01364, EC 3.7.1.2). Catalysed by fumarylacetoacetase: fahA (J4771_12015).

Pantothenate biosynthesis, valine/L-aspartate => pantothenate (module M00119, partly present):
(1) L-Valine <=> 3-Methyl-2-oxobutanoic acid. L-Valine + 2-Oxoglutarate <=> 3-Methyl-2-oxobutanoic acid + L-Glutamate (R01214, EC 2.6.1.42). Catalysed by branched-chain amino acid aminotransferase: J4771_02255.
(2) 3-Methyl-2-oxobutanoic acid <=> 2-Dehydropantoate. 5,10-Methylenetetrahydrofolate + 3-Methyl-2-oxobutanoic acid + H2O <=> Tetrahydrofolate + 2-Dehydropantoate (R01226, EC 2.1.2.11). Catalysed by 3-methyl-2-oxobutanoate hydroxymethyltransferase: panB (J4771_08070).
(3) 2-Dehydropantoate <=> (R)-Pantoate. Reaction R02472. No gene is listed for this step.
(4) New starting compound: L-Aspartate <=> beta-Alanine. L-Aspartate <=> beta-Alanine + CO2 (R00489, EC 4.1.1.11). Catalysed by aspartate 1-decarboxylase: J4771_12660.
(5) (R)-Pantoate + beta-Alanine <=> Pantothenate. ATP + (R)-Pantoate + beta-Alanine <=> AMP + Diphosphate + Pantothenate (R02473, EC 6.3.2.1). Catalysed by pantoate--beta-alanine ligase: J4771_04250.

C5 isoprenoid biosynthesis, mevalonate pathway (module M00095, partly present):
(1) Acetyl-CoA <=> Acetoacetyl-CoA. 2 Acetyl-CoA <=> CoA + Acetoacetyl-CoA (R00238, EC 2.3.1.16, 2.3.1.9). Catalysed by acetyl-CoA C-acetyltransferase: J4771_00565; acetyl-CoA acyltransferase: J4771_02820.
(2) Acetoacetyl-CoA + Acetyl-CoA <=> (S)-3-Hydroxy-3-methylglutaryl-CoA. Reaction R01978. No gene is listed for this step.
(3) (S)-3-Hydroxy-3-methylglutaryl-CoA <=> (R)-Mevalonate. Reaction R02082. No gene is listed for this step.
(4) (R)-Mevalonate <=> (R)-5-Phosphomevalonate. ATP + (R)-Mevalonate <=> ADP + (R)-5-Phosphomevalonate (R02245, EC 2.7.1.36). Catalysed by mevalonate kinase: J4771_00580.
(5) (R)-5-Phosphomevalonate <=> (R)-5-Diphosphomevalonate. Reaction R03245. No gene is listed for this step.
(6) (R)-5-Diphosphomevalonate <=> Isopentenyl diphosphate. ATP + (R)-5-Diphosphomevalonate <=> ADP + Orthophosphate + Isopentenyl diphosphate + CO2 (R01121, EC 4.1.1.33). Catalysed by diphosphomevalonate decarboxylase: J4771_05945.
(7) Isopentenyl diphosphate <=> Dimethylallyl diphosphate (R01123, EC 5.3.3.2). Catalysed by isopentenyl-diphosphate Delta-isomerase: J4771_01355, idi (J4771_13075).

Pyrimidine deoxyribonucleotide biosynthesis, UDP => dTTP (module M00938, partly present):
(1) UDP <=> dUDP. Reaction R02018 (J4771_11860, J4771_11850), as in step 7 of module M00053.
(2) dUDP <=> dUTP. Reaction R02331 (J4771_02490), as in step 8 of module M00053.
(3) dUTP <=> dUMP. Reaction R02100. No gene is listed for this step.
(4) dUMP <=> dTMP. dUMP + 5,10-Methylenetetrahydrofolate <=> Dihydrofolate + dTMP (R02101, EC 2.1.1.45). Catalysed by thymidylate synthase: J4771_12305.
(5) dTMP <=> dTDP. Reaction R02094. No gene is listed for this step.
(6) dTDP <=> dTTP. ATP + dTDP <=> ADP + dTTP (R02093, EC 2.7.4.6). Catalysed by nucleoside-diphosphate kinase: J4771_02490.

UDP-MurNAc biosynthesis, Fru-6P => UDP-MurNAc (module M00995, partly present):
(1) D-Fructose 6-phosphate <=> D-Glucosamine 6-phosphate. L-Glutamine + D-Fructose 6-phosphate <=> L-Glutamate + D-Glucosamine 6-phosphate (R00768, EC 2.6.1.16). Catalysed by glutamine---fructose-6-phosphate transaminase (isomerizing): glmS (J4771_04235).
(2) D-Glucosamine 6-phosphate <=> alpha-D-Glucosamine 1-phosphate. Reaction R02060. No gene is listed for this step.
(3) alpha-D-Glucosamine 1-phosphate <=> N-Acetyl-alpha-D-glucosamine 1-phosphate. Reaction R05332. No gene is listed for this step.
(4) N-Acetyl-alpha-D-glucosamine 1-phosphate <=> UDP-N-acetyl-alpha-D-glucosamine. Reaction R00416. No gene is listed for this step.
(5) UDP-N-acetyl-alpha-D-glucosamine <=> UDP-N-acetyl-3-(1-carboxyvinyl)-D-glucosamine. Phosphoenolpyruvate + UDP-N-acetyl-alpha-D-glucosamine <=> UDP-N-acetyl-3-(1-carboxyvinyl)-D-glucosamine + Orthophosphate (R00660, EC 2.5.1.7). Catalysed by UDP-N-acetylglucosamine 1-carboxyvinyltransferase: murA (J4771_12440).
(6) UDP-N-acetyl-3-(1-carboxyvinyl)-D-glucosamine <=> UDP-N-acetylmuramate. UDP-N-acetylmuramate + NAD+ <=> UDP-N-acetyl-3-(1-carboxyvinyl)-D-glucosamine + NADH + H+ (R03191, EC 1.3.1.98). Catalysed by UDP-N-acetylmuramate dehydrogenase: murB (J4771_11490). Alternatively: UDP-N-acetylmuramate + NADP+ <=> UDP-N-acetyl-3-(1-carboxyvinyl)-D-glucosamine + NADPH + H+ (R03192, EC 1.3.1.98). Catalysed by UDP-N-acetylmuramate dehydrogenase: murB.

Phenylalanine biosynthesis, chorismate => phenylpyruvate => phenylalanine (module M00024, partly present):
(1) Chorismate <=> Prephenate (R01715, EC 5.4.99.5). Catalysed by chorismate mutase: J4771_02500.
(2) Prephenate <=> Phenylpyruvate. Prephenate <=> Phenylpyruvate + H2O + CO2 (R01373, EC 4.2.1.51). Catalysed by prephenate dehydratase: pheA (J4771_13125).
(3) Phenylpyruvate <=> L-Phenylalanine. L-Phenylalanine + 2-Oxoglutarate <=> Phenylpyruvate + L-Glutamate (R00694, EC 2.6.1.1, 2.6.1.9). Catalysed by aspartate aminotransferase: J4771_00420, J4771_02285, J4771_11485; histidinol-phosphate aminotransferase: hisC.

C4-dicarboxylic acid cycle, phosphoenolpyruvate carboxykinase type (module M00170, partly present):
(1) Phosphoenolpyruvate <=> Oxaloacetate. Orthophosphate + Oxaloacetate <=> H2O + Phosphoenolpyruvate + CO2 (R00345, EC 4.1.1.31). Catalysed by phosphoenolpyruvate carboxylase: J4771_03960.
(2) Oxaloacetate <=> L-Aspartate. L-Aspartate + 2-Oxoglutarate <=> Oxaloacetate + L-Glutamate (R00355, EC 2.6.1.1). Catalysed by aspartate aminotransferase: J4771_00420, J4771_02285, J4771_11485.
(3) L-Aspartate <=> Oxaloacetate. Reaction R00355 (J4771_00420, J4771_02285, J4771_11485), as in step 2 of module M00170.
(4) Oxaloacetate <=> Phosphoenolpyruvate. Reaction R00341 (pckA), as in step 1 of module M00003.

Denitrification, nitrate => nitrogen (module M00529, partly present):
(1) Nitrate <=> Nitrite. Reaction R00798. No gene is listed for this step.
(2) Nitrite <=> Nitric oxide. Nitric oxide + H2O + Ferricytochrome c <=> Nitrite + Ferrocytochrome c + H+ (R00783, EC 1.7.2.1). Catalysed by nitrite reductase (NO-forming): nirK (J4771_11375). Alternatively: Nitric oxide + H2O + Oxidized azurin <=> Nitrite + Reduced azurin + H+ (R00785, EC 1.7.2.1). Catalysed by nitrite reductase (NO-forming): nirK.
(3) Nitric oxide <=> Nitrous oxide. Reaction R00294. No gene is listed for this step.
(4) Nitrous oxide <=> Nitrogen. Nitrogen + 2 Ferricytochrome c + H2O <=> Nitrous oxide + 2 Ferrocytochrome c + 2 H+ (R02804, EC 1.7.2.4). Catalysed by nitrous-oxide reductase: nosZ (J4771_05720).

Serine biosynthesis, glycerate-3P => serine (module M00020, partly present):
(1) 3-Phospho-D-glycerate <=> 3-Phosphonooxypyruvate. 3-Phospho-D-glycerate + NAD+ <=> 3-Phosphonooxypyruvate + NADH + H+ (R01513, EC 1.1.1.95). Catalysed by D-3-phosphoglycerate dehydrogenase / 2-oxoglutarate reductase: J4771_01725, J4771_10010, J4771_13085.
(2) 3-Phosphonooxypyruvate <=> O-Phospho-L-serine. O-Phospho-L-serine + 2-Oxoglutarate <=> 3-Phosphonooxypyruvate + L-Glutamate (R04173, EC 2.6.1.52). Catalysed by phosphoserine aminotransferase: serC (J4771_01730).
(3) O-Phospho-L-serine <=> L-Serine. Reaction R00582. No gene is listed for this step.

Propanoyl-CoA metabolism, propanoyl-CoA => succinyl-CoA (module M00741, partly present):
(1) Propanoyl-CoA <=> (S)-Methylmalonyl-CoA. Reaction R01859. No gene is listed for this step.
(2) (S)-Methylmalonyl-CoA <=> (R)-Methylmalonyl-CoA. (R)-Methylmalonyl-CoA <=> (S)-Methylmalonyl-CoA (R02765, EC 5.1.99.1). Catalysed by methylmalonyl-CoA/ethylmalonyl-CoA epimerase: mce (J4771_03310).
(3) (R)-Methylmalonyl-CoA <=> Succinyl-CoA (R00833, EC 5.4.99.2). Catalysed by methylmalonyl-CoA mutase: J4771_02765, scpA (J4771_08645).

Glycogen degradation, glycogen => glucose-6P (module M00855, partly present):
(1) Starch <=> D-Glucose 1-phosphate. Starch + Orthophosphate <=> Amylose + D-Glucose 1-phosphate (R02111, EC 2.4.1.1). Catalysed by glycogen phosphorylase: glgP (J4771_04850); 4-alpha-glucanotransferase: J4771_07010.
(2) D-Glucose 1-phosphate <=> D-Glucose 6-phosphate (R08639, EC 5.4.2.2). Catalysed by phosphoglucomutase: J4771_00415.

Guanine ribonucleotide degradation, GMP => Urate (module M00959, partly present):
(1) GMP <=> Guanosine. GMP + H2O <=> Guanosine + Orthophosphate (R01227, EC 3.1.3.5). Catalysed by 5'-nucleotidase: J4771_04295; 5'/3'-nucleotidase: surE (J4771_09065).
(2) Guanosine <=> Guanine. Guanosine + Orthophosphate <=> Guanine + alpha-D-Ribose 1-phosphate (R02147, EC 2.4.2.1). Catalysed by purine-nucleoside phosphorylase: J4771_11425; purine-nucleoside phosphorylase: deoD (J4771_10780).
(3) Guanine <=> Xanthine. Reaction R01676. No gene is listed for this step.
(4) Xanthine <=> Urate. Reaction R02103 or R02107. No gene is listed for this step.

UDP-MurNAc biosynthesis, anhMurNAc => UDP-MurNAc (module M00996, partly present):
(1) 1,6-Anhydro-N-acetyl-beta-muramate <=> N-Acetylmuramic acid 6-phosphate. ATP + 1,6-Anhydro-N-acetyl-beta-muramate + H2O <=> ADP + N-Acetylmuramic acid 6-phosphate (R12755, EC 2.7.1.170). Catalysed by anhydro-N-acetylmuramic acid kinase: J4771_02000.
(2) N-Acetylmuramic acid 6-phosphate <=> N-Acetylmuramate. Reaction R11785. No gene is listed for this step.
(3) N-Acetylmuramate <=> N-Acetylmuramic acid alpha-1-phosphate. Reaction R11024. No gene is listed for this step.
(4) N-Acetylmuramic acid alpha-1-phosphate <=> UDP-N-acetylmuramate. N-Acetylmuramic acid alpha-1-phosphate + UTP <=> UDP-N-acetylmuramate + Diphosphate (R11025, EC 2.7.7.99). Catalysed by N-acetyl-alpha-D-muramate 1-phosphate uridylyltransferase: J4771_08000.

Zeaxanthin biosynthesis, lycopene => beta-carotene => zeaxanthin (module M01045, partly present):
(1) Lycopene <=> gamma-Carotene. Reaction R05341. No gene is listed for this step.
(2) gamma-Carotene <=> beta-Carotene. Reaction R03824. No gene is listed for this step.
(3) beta-Carotene => beta-Cryptoxanthin. beta-Carotene + 2 Reduced ferredoxin + H+ + Oxygen <=> beta-Cryptoxanthin + 2 Oxidized ferredoxin + H2O (R07558, EC 1.14.15.24). Catalysed by beta-carotene 3-hydroxylase: J4771_06455.
(4) beta-Cryptoxanthin => Zeaxanthin. beta-Cryptoxanthin + 2 Reduced ferredoxin + H+ + Oxygen <=> Zeaxanthin + 2 Oxidized ferredoxin + H2O (R07559, EC 1.14.15.24). Catalysed by beta-carotene 3-hydroxylase: J4771_06455.

Further reactions:
  (S)-3-Hydroxyhexadecanoyl-CoA <=> 3-Oxopalmitoyl-CoA. (S)-3-Hydroxyhexadecanoyl-CoA + NAD+ <=> 3-Oxopalmitoyl-CoA + NADH + H+ (R04737, EC 1.1.1.35). Catalysed by 3-hydroxyacyl-CoA dehydrogenase: J4771_02815.
  3-Oxopalmitoyl-CoA <=> Tetradecanoyl-CoA + Acetyl-CoA. Tetradecanoyl-CoA + Acetyl-CoA <=> CoA + 3-Oxopalmitoyl-CoA (R03991, EC 2.3.1.16). Catalysed by acetyl-CoA acyltransferase: J4771_02820.
  (S)-3-Hydroxytetradecanoyl-CoA <=> 3-Oxotetradecanoyl-CoA. (S)-3-Hydroxytetradecanoyl-CoA + NAD+ <=> 3-Oxotetradecanoyl-CoA + NADH (R04739, EC 1.1.1.35). Catalysed by 3-hydroxyacyl-CoA dehydrogenase: J4771_02815.
  3-Oxotetradecanoyl-CoA <=> Lauroyl-CoA + Acetyl-CoA. Lauroyl-CoA + Acetyl-CoA <=> CoA + 3-Oxotetradecanoyl-CoA (R03858, EC 2.3.1.16). Catalysed by acetyl-CoA acyltransferase: J4771_02820.
  (S)-3-Hydroxydodecanoyl-CoA <=> 3-Oxododecanoyl-CoA. (S)-3-Hydroxydodecanoyl-CoA + NAD+ <=> 3-Oxododecanoyl-CoA + NADH + H+ (R04741, EC 1.1.1.35). Catalysed by 3-hydroxyacyl-CoA dehydrogenase: J4771_02815.
  3-Oxododecanoyl-CoA <=> Decanoyl-CoA + Acetyl-CoA. Decanoyl-CoA + Acetyl-CoA <=> CoA + 3-Oxododecanoyl-CoA (R04742, EC 2.3.1.16). Catalysed by acetyl-CoA acyltransferase: J4771_02820.
  (S)-Hydroxydecanoyl-CoA <=> 3-Oxodecanoyl-CoA. (S)-Hydroxydecanoyl-CoA + NAD+ <=> 3-Oxodecanoyl-CoA + NADH + H+ (R04743, EC 1.1.1.35). Catalysed by 3-hydroxyacyl-CoA dehydrogenase: J4771_02815.
  3-Oxodecanoyl-CoA <=> Octanoyl-CoA + Acetyl-CoA. Octanoyl-CoA + Acetyl-CoA <=> CoA + 3-Oxodecanoyl-CoA (R03778, EC 2.3.1.16). Catalysed by acetyl-CoA acyltransferase: J4771_02820.
  (S)-3-Hydroxyoctanoyl-CoA <=> 3-Oxooctanoyl-CoA. (S)-3-Hydroxyoctanoyl-CoA + NAD+ <=> 3-Oxooctanoyl-CoA + NADH + H+ (R04745, EC 1.1.1.35). Catalysed by 3-hydroxyacyl-CoA dehydrogenase: J4771_02815.
  3-Oxooctanoyl-CoA <=> Hexanoyl-CoA + Acetyl-CoA. Hexanoyl-CoA + Acetyl-CoA <=> CoA + 3-Oxooctanoyl-CoA (R04747, EC 2.3.1.16). Catalysed by acetyl-CoA acyltransferase: J4771_02820.
  (S)-Hydroxyhexanoyl-CoA <=> 3-Oxohexanoyl-CoA. (S)-Hydroxyhexanoyl-CoA + NAD+ <=> 3-Oxohexanoyl-CoA + NADH + H+ (R04748, EC 1.1.1.35). Catalysed by 3-hydroxyacyl-CoA dehydrogenase: J4771_02815.
  3-Oxohexanoyl-CoA <=> Butanoyl-CoA + Acetyl-CoA. Acetyl-CoA + Butanoyl-CoA <=> CoA + 3-Oxohexanoyl-CoA (R01177, EC 2.3.1.16, 2.3.1.9). Catalysed by acetyl-CoA C-acetyltransferase: J4771_00565; acetyl-CoA acyltransferase: J4771_02820.
  Crotonoyl-CoA <=> (S)-3-Hydroxybutanoyl-CoA. (S)-3-Hydroxybutanoyl-CoA <=> Crotonoyl-CoA + H2O (R03026, EC 4.2.1.150). Catalysed by short-chain-enoyl-CoA hydratase: J4771_10090.
  (S)-3-Hydroxybutanoyl-CoA <=> Acetoacetyl-CoA. (S)-3-Hydroxybutanoyl-CoA + NAD+ <=> Acetoacetyl-CoA + NADH + H+ (R01975, EC 1.1.1.35). Catalysed by 3-hydroxyacyl-CoA dehydrogenase: J4771_02815.
  3-Oxo-OPC8-CoA <=> OPC6-CoA. OPC6-CoA + Acetyl-CoA <=> CoA + 3-Oxo-OPC8-CoA (R07891, EC 2.3.1.16). Catalysed by acetyl-CoA acyltransferase: J4771_02820.
  3-Oxo-OPC6-CoA <=> OPC4-CoA. OPC4-CoA + Acetyl-CoA <=> CoA + 3-Oxo-OPC6-CoA (R07895, EC 2.3.1.16). Catalysed by acetyl-CoA acyltransferase: J4771_02820.
  3-Oxo-OPC4-CoA <=> (+)-7-Isojasmonic acid CoA. (+)-7-Isojasmonic acid CoA + Acetyl-CoA <=> CoA + 3-Oxo-OPC4-CoA (R07899, EC 2.3.1.16). Catalysed by acetyl-CoA acyltransferase: J4771_02820.
  (2S)-Ethylmalonyl-CoA <=> (2R)-Ethylmalonyl-CoA (R09979, EC 5.1.99.1). Catalysed by methylmalonyl-CoA/ethylmalonyl-CoA epimerase: mce.
  2-Oxoglutarate <=> L-Glutamate. L-Glutamate + NADP+ + H2O <=> 2-Oxoglutarate + Ammonia + NADPH + H+ (R00248, EC 1.4.1.4). Catalysed by glutamate dehydrogenase (NADP+): gdhA (J4771_09370).
  D-Erythrose 4-phosphate + Glycerone phosphate <=> Sedoheptulose 1,7-bisphosphate. Sedoheptulose 1,7-bisphosphate <=> Glycerone phosphate + D-Erythrose 4-phosphate (R01829, EC 4.1.2.13). Catalysed by fructose-bisphosphate aldolase, class II: fbaA.
  5'-Methylthioadenosine <=> 5-Methylthio-D-ribose. 5'-Methylthioadenosine + H2O <=> Adenine + 5-Methylthio-D-ribose (R01401, EC 3.2.2.9). Catalysed by adenosylhomocysteine nucleosidase: J4771_12120.
  15-cis-Phytoene <=> all-trans-Phytofluene. 15-cis-Phytoene + Acceptor <=> all-trans-Phytofluene + Reduced acceptor (R09692, EC 1.3.99.28, 1.3.99.29, 1.3.99.31). Catalysed by phytoene desaturase: crtI (J4771_06440).
  all-trans-Phytofluene <=> all-trans-zeta-Carotene. all-trans-Phytofluene + Acceptor <=> all-trans-zeta-Carotene + Reduced acceptor (R04787, EC 1.3.99.28, 1.3.99.29, 1.3.99.31). Catalysed by phytoene desaturase: crtI.
  all-trans-zeta-Carotene <=> all-trans-Neurosporene. all-trans-zeta-Carotene + Reduced acceptor + Oxygen <=> all-trans-Neurosporene + 2 H2O + Acceptor (R04798, EC 1.3.99.26, 1.3.99.28, 1.3.99.31). Catalysed by phytoene desaturase: crtI.
  all-trans-Neurosporene <=> Lycopene. all-trans-Neurosporene + Reduced acceptor + Oxygen <=> Lycopene + Acceptor + 2 H2O (R04800, EC 1.3.99.26, 1.3.99.31). Catalysed by phytoene desaturase: crtI.
  (S)-3-Methyl-2-oxopentanoic acid <=> L-Isoleucine. L-Isoleucine + 2-Oxoglutarate <=> (S)-3-Methyl-2-oxopentanoic acid + L-Glutamate (R02199, EC 2.6.1.42). Catalysed by branched-chain amino acid aminotransferase: J4771_02255.
  5-Oxopentanoate <=> Glutarate. 5-Oxopentanoate + NAD+ + H2O <=> Glutarate + NADH + H+ (R02401, EC 1.2.1.20). Catalysed by succinate-semialdehyde dehydrogenase / glutarate-semialdehyde dehydrogenase: J4771_05590.
  Glutaryl-CoA <=> Crotonoyl-CoA. Glutaryl-CoA + Electron-transferring flavoprotein <=> Crotonoyl-CoA + Reduced electron-transferring flavoprotein + CO2 (R02488, EC 1.3.8.6). Catalysed by glutaryl-CoA dehydrogenase: J4771_02305.
  L-2-Aminoadipate 6-semialdehyde <=> L-2-Aminoadipate (R13037). Catalysed by L-aminoadipate-semialdehyde dehydrogenase: J4771_01665.
  alpha-D-Glucose 6-phosphate <=> beta-D-Glucose 6-phosphate (R02739, EC 5.3.1.9). Catalysed by glucose-6-phosphate isomerase: pgi.
  Uridine <=> alpha-D-Ribose 1-phosphate. Uridine + Orthophosphate <=> Uracil + alpha-D-Ribose 1-phosphate (R01876, EC 2.4.2.3). Catalysed by uridine phosphorylase: J4771_09950.
  Thiamin monophosphate <=> Thiamin diphosphate. ATP + Thiamin monophosphate <=> ADP + Thiamin diphosphate (R00617, EC 2.7.4.16). Catalysed by thiamine-monophosphate kinase: thiL (J4771_09715).
  2-Methoxy-6-all-trans-polyprenyl-1,4-benzoquinol <=> 5-Methoxy-2-methyl-3-(all-trans-polyprenyl)benzene-1,4-diol. S-Adenosyl-L-methionine + 2-Methoxy-6-all-trans-polyprenyl-1,4-benzoquinol <=> S-Adenosyl-L-homocysteine + 5-Methoxy-2-methyl-3-(all-trans-polyprenyl)benzene-1,4-diol (R09737, EC 2.1.1.201). Catalysed by demethylmenaquinone methyltransferase / 2-methoxy-6-polyprenyl-1,4-benzoquinol methylase: ubiE.
  L-Homocysteine <=> L-Methionine. 5-Methyltetrahydrofolate + L-Homocysteine <=> Tetrahydrofolate + L-Methionine (R00946, EC 2.1.1.13). Catalysed by 5-methyltetrahydrofolate--homocysteine methyltransferase: metH (J4771_07605), J4771_07610.
  Cob(II)yrinate a,c diamide <=> Adenosyl cobyrinate a,c diamide. 2 ATP + 2 Cob(II)yrinate a,c diamide + [Reduced NADPH---hemoprotein reductase] <=> 2 Triphosphate + 2 Adenosyl cobyrinate a,c diamide + [Oxidized NADPH---hemoprotein reductase] (R12184, EC 2.5.1.17). Catalysed by cob(I)alamin adenosyltransferase: J4771_11095.
  2-Hydroxy-6-ketononatrienedioate <=> 2-Hydroxy-2,4-pentadienoate. 2-Hydroxy-6-ketononatrienedioate + H2O <=> 2-Hydroxy-2,4-pentadienoate + Fumarate (R06789, EC 3.7.1.14). Catalysed by 2-hydroxy-6-oxonona-2,4-dienedioate hydrolase: J4771_08715.
  3,4-Dihydroxy-L-phenylalanine <=> 4,5-seco-Dopa. 3,4-Dihydroxy-L-phenylalanine + Oxygen <=> 4,5-seco-Dopa (R08836, EC 1.13.11.-). Catalysed by 4,5-DOPA dioxygenase extradiol: ygiD (J4771_12075).
  Coproporphyrin III <=> Fe-coproporphyrin III. Fe-coproporphyrin III + 2 H+ <=> Coproporphyrin III + Fe2+ (R11329, EC 4.99.1.9). Catalysed by protoporphyrin/coproporphyrin ferrochelatase: hemH.
  L-Leucine <=> 4-Methyl-2-oxopentanoate. L-Leucine + 2-Oxoglutarate <=> 4-Methyl-2-oxopentanoate + L-Glutamate (R01090, EC 2.6.1.42). Catalysed by branched-chain amino acid aminotransferase: J4771_02255.
  4-Methyl-2-oxopentanoate + Thiamin diphosphate <=> 3-Methyl-1-hydroxybutyl-ThPP + CO2 (R07601, EC 1.2.4.4). Catalysed by 2-oxoisovalerate dehydrogenase E1 component: J4771_02520.
  3-Methyl-1-hydroxybutyl-ThPP + Enzyme N6-(lipoyl)lysine <=> [Dihydrolipoyllysine-residue (2-methylpropanoyl)transferase] S-(3-methylbutanoyl)dihydrolipoyllysine + Thiamin diphosphate (R07602, EC 1.2.4.4). Catalysed by 2-oxoisovalerate dehydrogenase E1 component: J4771_02520.
  3-Methylcrotonyl-CoA <=> 3-Methylglutaconyl-CoA. ATP + 3-Methylcrotonyl-CoA + HCO3- <=> ADP + Orthophosphate + 3-Methylglutaconyl-CoA (R04138, EC 6.4.1.4). Catalysed by 3-methylcrotonyl-CoA carboxylase beta subunit: J4771_12065.
  (S)-3-Hydroxy-3-methylglutaryl-CoA <=> Acetoacetate. (S)-3-Hydroxy-3-methylglutaryl-CoA <=> Acetyl-CoA + Acetoacetate (R01360, EC 4.1.3.4). Catalysed by hydroxymethylglutaryl-CoA lyase: J4771_08275.
  N-Acetyl-L-glutamate 5-semialdehyde <=> N-Acetylornithine. N-Acetylornithine + 2-Oxoglutarate <=> N-Acetyl-L-glutamate 5-semialdehyde + L-Glutamate (R02283, EC 2.6.1.11). Catalysed by acetylornithine/N-succinyldiaminopimelate aminotransferase: J4771_12615.
  Anthraniloyl-CoA <=> 2-Methylquinolin-4-ol. Anthraniloyl-CoA + 2 Malonyl-CoA <=> 2-Methylquinolin-4-ol + 3 CO2 + 3 CoA (R12049, EC 2.3.1.-). Catalysed by acyl carrier protein: J4771_10970.
  Indoleglycerol phosphate <=> Indole. Indoleglycerol phosphate <=> Indole + D-Glyceraldehyde 3-phosphate (R02340, EC 4.2.1.20). Catalysed by tryptophan synthase alpha chain: J4771_05405; tryptophan synthase beta chain: trpB.
  Acetate <=> Acetyl-CoA. ATP + Acetate + CoA <=> AMP + Diphosphate + Acetyl-CoA (R00235, EC 6.2.1.1). Catalysed by acetyl-CoA synthetase: acs (J4771_00745).
  5,10-Methylenetetrahydrofolate <=> 5-Methyltetrahydrofolate. 5-Methyltetrahydrofolate + NAD+ <=> 5,10-Methylenetetrahydrofolate + NADH + H+ (R07168, EC 1.5.1.54). Catalysed by methylenetetrahydrofolate reductase (NADH): metF (J4771_07600).
  2-Oxo-3-hydroxy-4-phosphobutanoate <=> O-Phospho-4-hydroxy-L-threonine. O-Phospho-4-hydroxy-L-threonine + 2-Oxoglutarate <=> 2-Oxo-3-hydroxy-4-phosphobutanoate + L-Glutamate (R05085, EC 2.6.1.52). Catalysed by phosphoserine aminotransferase: serC.
  3-Amino-2-oxopropyl phosphate <=> Pyridoxine phosphate. 3-Amino-2-oxopropyl phosphate + 1-Deoxy-D-xylulose 5-phosphate <=> Pyridoxine phosphate + Orthophosphate + 2 H2O (R05838, EC 2.6.99.2). Catalysed by pyridoxine 5-phosphate synthase: J4771_05975.
  Pyridoxine phosphate <=> Pyridoxal phosphate. Pyridoxine phosphate + Oxygen <=> Hydrogen peroxide + Pyridoxal phosphate (R00278, EC 1.4.3.5). Catalysed by pyridoxamine 5'-phosphate oxidase: pdxH (J4771_12640).
  IMP <=> Inosine. IMP + H2O <=> Inosine + Orthophosphate (R01126, EC 3.1.3.5). Catalysed by 5'-nucleotidase: J4771_04295; 5'/3'-nucleotidase: surE.
  AMP <=> Adenosine. AMP + H2O <=> Adenosine + Orthophosphate (R00183, EC 3.1.3.5). Catalysed by 5'-nucleotidase: J4771_04295; 5'/3'-nucleotidase: surE.
  Inosine <=> Hypoxanthine. Inosine + Orthophosphate <=> Hypoxanthine + alpha-D-Ribose 1-phosphate (R01863, EC 2.4.2.1). Catalysed by purine-nucleoside phosphorylase: J4771_11425; purine-nucleoside phosphorylase: deoD.
  Thiamin monophosphate <=> Thiamine. Thiamin monophosphate + H2O <=> Thiamine + Orthophosphate (R02135, EC 3.1.3.100). Catalysed by ribosome biogenesis GTPase / thiamine phosphate phosphatase: rsgA (J4771_02495).
  Thiamine <=> Thiamin diphosphate. ATP + Thiamine <=> AMP + Thiamin diphosphate (R00619, EC 2.7.6.2). Catalysed by thiamine pyrophosphokinase: J4771_11100.
  2-trans,6-trans-Farnesal <=> Farnesoic acid. 2-trans,6-trans-Farnesal + NAD+ + H2O <=> Farnesoic acid + NADH + H+ (R08146, EC 1.2.1.3). Catalysed by aldehyde dehydrogenase (NAD+): J4771_03735, J4771_05840.
